Sorghum_bicolor_SEED_model (dengxiao01/model_contorl): Glutathione metabolism
Organism: Sorghum bicolor
7 reactions and 5 genes.
The model file names no subsystems; reactions are grouped by the subsystem or pathway that their identifiers have in BiGG, VMH, KEGG or MetaCyc, so a group may be only a fragment of its pathway.

- NADP + 2 GSH <=> NADPH + H+ + Oxidized glutathione in the cytosol_0. glutathione:NADP+ oxidoreductase (EC 1.6.4.2, 1.8.1.7), encoded by Sobic.001G248500.1 or Sobic.001G495200.1.
- NADP + 2 GSH <=> NADPH + H+ + Oxidized glutathione in the stroma_0. glutathione:NADP+ oxidoreductase (EC 1.6.4.2, 1.8.1.7), encoded by Sobic.001G248500.1 or Sobic.001G495200.1.
- NADP + 2 GSH <=> NADPH + H+ + Oxidized glutathione in the mitochondria_0. glutathione:NADP+ oxidoreductase (EC 1.6.4.2, 1.8.1.7), encoded by Sobic.001G248500.1 or Sobic.001G495200.1.
- NADP + D-threo-Isocitric acid => NADPH + CO2 + 2-Oxoglutarate in the cytosol_0. Isocitrate NADP plus oxidoreductase decarboxylating (EC 1.1.1.42), encoded by Sobic.006G141600.1 or Sobic.003G241500.1 or Sobic.009G238900.1.
- NADP + D-threo-Isocitric acid => NADPH + CO2 + 2-Oxoglutarate in the stroma_0. Isocitrate NADP plus oxidoreductase decarboxylating d0 (EC 1.1.1.42), encoded by Sobic.006G141600.1 or Sobic.003G241500.1 or Sobic.009G238900.1.
- NADP + D-threo-Isocitric acid => NADPH + CO2 + 2-Oxoglutarate in the mitochondria_0. Isocitrate NADP plus oxidoreductase decarboxylating m0 (EC 1.1.1.42), encoded by Sobic.006G141600.1 or Sobic.003G241500.1 or Sobic.009G238900.1.
- NADP + D-threo-Isocitric acid => NADPH + CO2 + 2-Oxoglutarate in the peroxisome_0. Isocitrate NADP plus oxidoreductase decarboxylating x0 (EC 1.1.1.42), encoded by Sobic.006G141600.1 or Sobic.003G241500.1 or Sobic.009G238900.1.

Genes: Sobic.001G248500.1, Sobic.001G495200.1, Sobic.006G141600.1, Sobic.003G241500.1, Sobic.009G238900.1